One subsystem of AGORA2 Salmonella enterica subsp enterica serovar Schwarzengrund str CVM19633, a genome-scale metabolic model of Salmonella enterica subsp enterica serovar Schwarzengrund str CVM19633, version 2.01: 5 reactions and 5 genes.

reaction | equation | compartment | EC | gene rule | PMID
6-phospho-3-hexuloisomerase | D-arabino-6-Phospho-hex-3-ulose <=> D-Fructose 6-phosphate | cytosol | 5.3.1.27 | SESB_RS03135 or WP_001149561.1 | -
alpha,beta-Dihydroxyethyl-TPP:formaldehyde glycolaldehydetransferase | alpha,beta-Dihydroxyethyl-ThDP + formaldehyde <=> glycerone + proton + Thiamine diphosphate | cytosol | - | WP_001530679.1 | -
D-Xylulose-5-phosphate:formaldehyde glycolaldehydetransferase | formaldehyde + D-xylulose 5-phosphate(2-) <=> glycerone + Glyceraldehyde 3-phosphate | cytosol | - | WP_001530679.1 | -
formaldehyde dehydrogenase | hydroxymethylglutathione + Nicotinamide adenine dinucleotide <=> S-formylglutathionate(1-) + proton + Nicotinamide adenine dinucleotide - reduced | cytosol | 1.1.1, 1.1.1.284 | SESB_RS05165 | -
S-(hydroxymethyl)glutathione:NADP+ oxidoreductase | S-(hydroxymethyl)glutathione(1-) + Nicotinamide adenine dinucleotide phosphate <=> S-formylglutathionate(1-) + proton + Nicotinamide adenine dinucleotide phosphate - reduced | cytosol | 1.1.1.284 | WP_000646115.1 or SESB_RS05165 | -

Genes: SESB_RS03135, WP_001149561.1, WP_001530679.1, SESB_RS05165, WP_000646115.1

Subsystem: Methane metabolism